Pantothenate and CoA biosynthesis in Homo sapiens
Subsystem of blankName (saracardoso/Metabolic_Models), a genome-scale metabolic model of Homo sapiens. It holds 19 reactions and 15 genes.

reaction | equation | compartment | EC | gene rule | PMID
MAR04715 | ATP + pantetheine => ADP + H+ + phosphopantetheine | mitochondria | 2.7.1.33, 2.7.1.34 | PANK3 or PANK2 or PANK1 or PANK4 | 13163064, 15105273, 15659606 Closed in the default model.
MAR04734 | ATP + H+ + phosphopantetheine => dephospho-CoA + PPi | mitochondria | 2.7.7.3 | COASY | 11923312, 11994049, 13163064, 15893380
MAR04058 | ATP + dephospho-CoA => ADP + CoA + H+ | mitochondria | 2.7.1.24 | COASY | 11923312, 11994049, 13163064, 15893380
MAR04731 | (R)-4-phosphopantothenoyl-cysteine + ADP + H+ <=> ATP + N-pantothenoylcysteine | mitochondria | 2.7.1.33 | PANK3 or PANK2 or PANK1 or PANK4 | 10625688, 13630913, 15105273, 15659606, 16040613
MAR04733 | (R)-4-phosphopantothenoyl-cysteine + H+ => CO2 + phosphopantetheine | mitochondria | 4.1.1.36 | PPCDC | 11923312, 13630913, 15893380, 4459135, 6061681
MAR07731 | CoA + H2O => dephospho-CoA + Pi | lysosome | 3.1.3.2 | ACP2 | -
MAR03871 | ATP + dephospho-CoA => ADP + CoA + H+ | cytosol | 2.7.1.24 | COASY | 11923312, 11994049, 13163064, 15893380
MAR04498 | [ACP] + H2O => apo-[ACP] + H+ + phosphopantetheine | cytosol | 3.1.4.14 | - | 220505, 5671058
MAR04500 | apo-[ACP] + CoA => [ACP] + H+ + PAP | cytosol | 2.7.8.- | AASDHPPT | 12815048, 4561013
MAR04727 | ATP + H+ + phosphopantetheine <=> dephospho-CoA + PPi | cytosol | 2.7.7.3 | COASY | 11923312, 11994049, 13163064, 15893380
MAR04732 | dephospho-CoA + H2O => AMP + 2 H+ + phosphopantetheine | cytosol | 3.6.1.9 | ENPP3 or ENPP1 | 11579996, 11946484 Closed in the default model.
MAR08792 | H2O + phosphopantetheine => pantetheine + Pi | cytosol | - | - | - Closed in the default model.
MAR04714 | ATP + pantetheine => ADP + H+ + phosphopantetheine | cytosol | 2.7.1.33, 2.7.1.34 | PANK3 or PANK2 or PANK1 or PANK4 | 13163064, 15105273, 15659606 Closed in the default model.
MAR04717 | H2O + pantetheine => cysteamine + pantothenate | cytosol | 3.5.1.92 | VNN1 or VNN2 | 13163064 Closed in the default model.
MAR04718 | ATP + pantothenate => ADP + D-4-phosphopantothenate + H+ | cytosol | 2.7.1.33 | PANK3 or PANK2 or PANK1 or PANK4 | 10625688, 11923312, 13630913, 15105273, 15659606, 15893380, 16040613, 17242360, 2995137, 2999132, 4337331, 7084227
MAR04723 | CTP + cysteine + D-4-phosphopantothenate => (R)-4-phosphopantothenoyl-cysteine + CMP + H+ + PPi | cytosol | 6.3.2.5 | PPCS | 11923312, 12906824, 15893380
MAR04725 | (R)-4-phosphopantothenoyl-cysteine + H+ => CO2 + phosphopantetheine | cytosol | 4.1.1.36 | PPCDC | 11923312, 13630913, 15893380, 4459135, 6061681
MAR04730 | (R)-4-phosphopantothenoyl-cysteine + ADP + H+ <=> ATP + N-pantothenoylcysteine | cytosol | 2.7.1.33 | PANK3 or PANK2 or PANK1 or PANK4 | 10625688, 13630913, 15105273, 15659606, 16040613
MAR04716 | H+ + N-pantothenoylcysteine => CO2 + pantetheine | cytosol | 4.1.1.30 | GCDH or SYCE2 | 13163064 Closed in the default model.